EMBL GEMs Peptoniphilus obesi ph1: Fatty acid synthesis
Organism: Peptoniphilus obesi ph1
5 reactions.
The model file names no subsystems; reactions are grouped by the subsystem or pathway that their identifiers have in BiGG, VMH, KEGG or MetaCyc, so a group may be only a fragment of its pathway.

reaction | equation | compartment | EC | gene rule | PMID
Fatty acid biosynthesis (n-C16:0) | 3 H+ + Malonyl-[acyl-carrier protein] + Myristoyl-ACP (n-C14:0ACP) + 2 NADPH -> Acyl carrier protein + CO2 + H2O + 2 NADP+ + Palmitoyl-ACP (n-C16:0ACP) | cytosol | - | - | -
Fatty acid biosynthesis (n-C18:0) | 3 H+ + Malonyl-[acyl-carrier protein] + 2 NADPH + Palmitoyl-ACP (n-C16:0ACP) -> Acyl carrier protein + CO2 + H2O + 2 NADP+ + Octadecanoyl-ACP (n-C18:0ACP) | cytosol | - | - | -
Fatty acid biosynthesis (n-C20:0) | 3 H+ + Malonyl-[acyl-carrier protein] + 2 NADPH + Octadecanoyl-ACP (n-C18:0ACP) -> Acyl carrier protein + CO2 + H2O + 2 NADP+ + Eicosanoyl-ACP (n-C20:0) | cytosol | - | - | -
Fatty acid biosynthesis (n-C18:1) | 2 H+ + Malonyl-[acyl-carrier protein] + NADPH + Palmitoyl-ACP (n-C16:0ACP) -> Acyl carrier protein + CO2 + H2O + NADP+ + Cis-octadec-11-enoyl-[acyl-carrier protein] (n-C18:1) | cytosol | - | - | -
Fatty acid biosynthesis (n-C16:1) | 2 H+ + Malonyl-[acyl-carrier protein] + Myristoyl-ACP (n-C14:0ACP) + NADPH -> Acyl carrier protein + CO2 + H2O + Cis-hexadec-9-enoyl-[acyl-carrier protein] (n-C16:1) + NADP+ | cytosol | - | - | -